Organism: Homo sapiens
Category: Metabolic

Summary:
A triglyceride (TG, triacylglycerol, TAG, or triacylglyceride) is an ester derived from glycerol and three fatty acids. Triglycerides are the main constituents of body fat in humans and other animals, as well as vegetable fat. They are also present in the blood to enable the bidirectional transference of adipose fat and blood glucose from the liver, and are a major component of human skin oils. (Wikipedia) De novo biosynthesis of triglycerides is also known as the phosphatidic acid pathway, and it is mainly associated with the liver and adipose tissue. All membrane-localized enzymes are coloured dark green in the image. First, dihydroxyacetone phosphate (or glycerone phosphate) from glycolysis is used by the cytosolic enzyme glycerol-3-phosphate dehydrogenase [NAD(+)] to synthesize sn-glycerol 3-phosphate. Second, the mitochondrial outer membrane enzyme glycerol-3-phosphate acyltransferase esterifies an acyl-group to the sn-1 position of sn-glycerol 3-phosphate to form 1-acyl-sn-glycerol 3-phosphate (lysophosphatidic acid or LPA). The next three steps are localized to the endoplasmic reticulum membrane. The enzyme 1-acyl-sn-glycerol-3-phosphate acyltransferase converts LPA into phosphatidic acid (1,2-diacyl-sn-glycerol 3-phosphate) by esterifying an acyl-group to the sn-2 position of the glycerol backbone. Next, magnesium-dependent phosphatidate phosphatase catalyzes the conversion of phosphatidic acid into diacylglycerol. Last, the enzyme diacylglycerol O-acyltransferase synthesizes triacylglycerol from diacylglycerol and a fatty acyl-CoA.

Proteins:
Glycerol-3-phosphate acyltransferase 1, mitochondrial (GPAM, Q9HCL2); Glycerol-3-phosphate dehydrogenase [NAD(+)], cytoplasmic (GPD1, P21695); 1-acyl-sn-glycerol-3-phosphate acyltransferase alpha (AGPAT1, Q99943); Diacylglycerol O-acyltransferase 1 (DGAT1, O75907); Phosphatidate phosphatase LPIN1 (LPIN1, Q14693)

Metabolites:
Anteisoheneicosanoyl-CoA; Coenzyme A; DG(i-20:0/i-14:0/0:0); Dihydroxyacetone phosphate; Glycerol 3-phosphate; Hydrogen Ion; Isoeicosanoyl-CoA; Isotetradecanoyl-CoA; LPA(i-20:0/0:0); NAD; NADH; PA(i-20:0/i-14:0); Phosphate; TG(i-20:0/i-14:0/a-21:0); Water

Reactions:
1. NADH + Dihydroxyacetone phosphate + Hydrogen Ion => NAD + Glycerol 3-phosphate; catalysed by Glycerol-3-phosphate dehydrogenase [NAD(+)], cytoplasmic (GPD1)
2. Isoeicosanoyl-CoA + Glycerol 3-phosphate => Coenzyme A + LPA(i-20:0/0:0); catalysed by Glycerol-3-phosphate acyltransferase 1, mitochondrial (GPAM)
3. LPA(i-20:0/0:0) + Isotetradecanoyl-CoA => Coenzyme A + PA(i-20:0/i-14:0); catalysed by 1-acyl-sn-glycerol-3-phosphate acyltransferase alpha (AGPAT1)
4. Water + PA(i-20:0/i-14:0) => Phosphate + DG(i-20:0/i-14:0/0:0); catalysed by Phosphatidate phosphatase LPIN1 (LPIN1)
5. Anteisoheneicosanoyl-CoA + DG(i-20:0/i-14:0/0:0) => Coenzyme A + TG(i-20:0/i-14:0/a-21:0); catalysed by Diacylglycerol O-acyltransferase 1 (DGAT1)

Linked pathways:
Glycolysis via Dihydroxyacetone phosphate

References:
PMID 18238778, PMID 21873652, PMID 16214399, PMID 8944226, PMID 24549054, PMID 7772607, PMID 14702039, PMID 17974005

Pathway: De Novo Triacylglycerol Biosynthesis TG(i-20:0/i-14:0/a-21:0) (SMP0040433, PW041337)